output (mishakula-group/BioEMMA_article): bile acid 7alpha-dehydroxylation
Organism: an organism or community that the file does not name
5 reactions and 2 genes.

1. deoxycholoyl-CoA hydrolase (rxn05048_c0), EC 2.8.3.25
   H2O + Deoxycholoyl-CoA → 2 H+ + CoA + Deoxycholate  (cytosol)
   Genes: BJKHBEAE_01532

2. BAI3OXO-OXRED-RXN (rxn19220_c0), EC 1.3.1.115
   NAD + 3-dehydrocholoyl-CoA → H+ + NADH + 3-dehydro-delta4-choloyl-CoA  (cytosol)
   Genes: BJKHBEAE_01889

3. 3-oxocholoyl-CoA 4-desaturase (rxn41945_c0), EC 1.3.1.115
   NAD + 3-dehydrochenodeoxycholoyl-CoA ⇌ H+ + NADH + 7alpha-hydroxy-3-oxochol-4-en-24-oyl-CoA  (cytosol)
   Genes: BJKHBEAE_01889

4. bile acid CoA-transferase (rxn90079_c0), EC 2.8.3.25
   H+ + Cholate + 12alpha-hydroxy-3-oxochol-4,6-dien-24-oyl-CoA → Choloyl-CoA + 12alpha-Hydroxy-3-oxochola-4,6-dienoate  (cytosol)
   Genes: BJKHBEAE_01532

5. bile acid CoA-transferase (rxn90080_c0), EC 2.8.3.25
   H+ + Chenodiol + 3-oxo-delta4,6-7-deoxy-chenodeoxycholoyl-CoA → Chenodeoxycholoyl-CoA + 3-oxochol-4,6-dienoate-c0  (cytosol)
   Genes: BJKHBEAE_01532